LWP-GS in an organism or community that the file does not name
Subsystem of Andres (Talon-Jost/SynCom), a genome-scale metabolic model of an organism or community that the file does not name. It holds 5 reactions and 2 genes.

1. 5,10-methylenetetrahydrofolate:NADP+ oxidoreductase (rxn00907_c0), EC 1.5.1.5
   NADP + 5-10-Methylenetetrahydrofolate ⇌ NADPH + 5-10-Methenyltetrahydrofolate  (cytosol)
   Genes: gnl_DSMZ_unitig_0_quiver_consensus_4615439_4616287

2. 5,10-Methenyltetrahydrofolate 5-hydrolase(decyclizing) (rxn01211_c0), EC 3.5.4.9
   H2O + 5-10-Methenyltetrahydrofolate ⇌ H+ + 10-Formyltetrahydrofolate  (cytosol)
   Genes: gnl_DSMZ_unitig_0_quiver_consensus_4615439_4616287

3. formate dehydrogenase (ferredoxin) (rxn90070_c0), EC 1.17.99.7
   H+ + CO2 + 2 Reducedferredoxin → Formate + 2 Oxidizedferredoxin  (cytosol)
   Genes: gnl_DSMZ_unitig_0_quiver_consensus_408574_406616

4. Formate:tetrahydrofolate ligase (ADP-forming) (rxn00690_c0), EC 6.3.4.3
   ATP + Formate + Tetrahydrofolate → Phosphate + ADP + 10-Formyltetrahydrofolate  (cytosol)

5. formate dehydrogenase (hydrogenase) (rxn90072_c0), EC 1.17.99.7
   H+ + Formate → CO2 + H2  (cytosol)
   Genes: gnl_DSMZ_unitig_0_quiver_consensus_408574_406616

Genes: gnl_DSMZ_unitig_0_quiver_consensus_4615439_4616287, gnl_DSMZ_unitig_0_quiver_consensus_408574_406616